Transport, lipid particle in Yarrowia lipolytica
Subsystem of v4.1.2 (Halion1/dFBA-Y.lipo), a genome-scale metabolic model of Yarrowia lipolytica. It holds 3 reactions.

reaction | equation | compartment | EC | gene rule | PMID
y103588: diglyceride transport, cytoplasm-lipid particle | diglyceride [cytoplasm] <-> diglyceride [lipid particle] | several | - | - | -
y300019: linoleoyl-CoA transport, cytoplasm-lipid particle | linoleoyl-CoA [cytoplasm] <-> linoleoyl-CoA [lipid particle] | several | - | - | -
y300028: octadecenoate (n-C18:1) transport | linoleate [cytoplasm] <-> linoleate [lipid particle] | several | - | - | -